One subsystem of GCA_023347275.1 (dienerlab/2026_strain_course), a genome-scale metabolic model of an organism or community that the file does not name: 14 reactions and 5 genes.

reaction | equation | compartment | EC | gene rule | PMID
UDPglucose 4-epimerase | UDP-glucose <=> UDP-galactose | cytosol | 5.1.3.2 | CP094468_1_33 | -
UDPglucose:alpha-D-galactose-1-phosphate uridylyltransferase | UDP-glucose + D-Galactose 1-phosphate <=> Glucose-1-phosphate + UDP-galactose | cytosol | 2.7.7.12 | CP094468_1_1027 | -
alpha-D-Glucose 1-phosphate 1,6-phosphomutase | Glucose-1-phosphate <=> D-glucose-6-phosphate | cytosol | 5.4.2.2 | CP094468_1_1808 | -
alpha-D-glucose 1,6-phosphomutase | Glucose-1-phosphate <=> beta-D-Glucose 6-phosphate | cytosol | 5.4.2.2 | CP094468_1_1808 | -
UDP-N-acetyl-D-glucosamine 4-epimerase | UDP-N-acetylglucosamine <=> UDP-N-acetyl-D-galactosamine | cytosol | 5.1.3.7 | CP094468_1_33 | -
D-Ribose 1,5-phosphomutase | Ribose 1-phosphate <=> ribose-5-phosphate | cytosol | 5.4.2.7 | CP094468_1_1808 or CP094468_1_1826 | -
D-glucose 1-epimerase | D-Glucose <=> beta-D-Glucose | cytosol | 5.1.3.3 | CP094468_1_32 | -
dTDPglucose 4-epimerase | dTDPglucose <=> dTDP-galactose | cytosol | 5.1.3.2 | CP094468_1_33 | -
alpha-D-Hexose 1-phosphate 1,6-phosphomutase | alpha-D-Hexose 1-phosphate <=> alpha-D-Hexose 6-phosphate | cytosol | 5.4.2.2 | CP094468_1_1808 | -
aldose-1-epimerase | beta D-Galactose <=> Galactose | cytosol | 5.1.3.3 | CP094468_1_32 | -
ATP:D-galactose 1-phosphotransferase | ATP + Galactose => H+ + ADP + D-Galactose 1-phosphate | cytosol | 2.7.1.6 | - | -
D-Ribose 1,5-phosphomutase | Ribose 1-phosphate <=> alpha-D-Ribose 5-phosphate | cytosol | 5.4.2.7 | CP094468_1_1808 or CP094468_1_1826 | -
ATP:D-galactose 1-phosphotransferase | ATP + beta D-Galactose => H+ + ADP + D-Galactose 1-phosphate | cytosol | 2.7.1.6 | - | -
ATP:D-galactose 1-phosphotransferase | ATP + alpha-D-Galactose => H+ + ADP + D-Galactose 1-phosphate | cytosol | 2.7.1.6 | - | -

Genes: CP094468_1_33, CP094468_1_1027, CP094468_1_1808, CP094468_1_1826, CP094468_1_32

Subsystem: D-galactose degradation I (Leloir pathway)